P1_A10 (Mvgnu/glyclact): Amino acids and related molecules
Organism: an organism or community that the file does not name
6 reactions and 1 gene.
The model file names no subsystems; reactions are grouped by the subsystem or pathway that their identifiers have in BiGG, VMH, KEGG or MetaCyc, so a group may be only a fragment of its pathway.

reaction | equation | compartment | EC | gene rule | PMID
Tetrahydrodipicolinate acetyltransferase | Acetyl-CoA + H2O + 2,3,4,5-Tetrahydrodipicolinate ⇌ N Acetyl L 2 amino 6 oxopimelate + CoA | cytosol | 2.3.1.-, 2.3.1.89 | - | -
Acetyl L L diaminopimelate aminotransferase | N Acetyl L 2 amino 6 oxopimelate + L-Glutamate → N6 Acetyl LL 2 6 diaminopimelate + 2-Oxoglutarate | cytosol | - | - | -
N6 acetyl LL 2 6 diaminoheptanedioate amidohydrolase | N6 Acetyl LL 2 6 diaminopimelate + H2O ⇌ LL-2,6-Diaminoheptanedioate + Acetate | cytosol | - | BGGIACJH_00192 | -
L methionine R oxide reductase  trdrd | L methionine R oxide + Reduced thioredoxin → H2O + L-Methionine + Oxidized thioredoxin | cytosol | - | - | -
L methionine S oxide reductase  trdrd | L Methionine S oxide + Reduced thioredoxin → H2O + L-Methionine + Oxidized thioredoxin | cytosol | 1.8.4.13, 1.8.4.14 | - | -
Sulfinoalanine decarboxylase | L-Cysteate + H+ → CO2 + Taurine | cytosol | 4.1.1.15, 4.1.1.29 | - | -